Galactose metabolism in Ruminococcus bicirculans 80/3
Subsystem of AGORA 1.03 Ruminococcus bicirculans 80/3, a genome-scale metabolic model of Ruminococcus bicirculans 80/3. It holds 5 reactions and 11 genes.

- Galactitol 1-phosphate + NAD+ ⇌ H+ + NADH + D-Tagatose 6-phosphate in the cytosol. Galactitol-1-phosphate dehydrogenase (EC 1.1.1.251, 1.1.1.), encoded by 1160721.6.peg.1890.
- H2O + Lactose → D-Galactose + D-glucose in the cytosol. b-galactosidase (EC 3.2.1.108, 3.2.1.23), encoded by 1160721.6.peg.1235 or 1160721.6.peg.1111 or 1160721.6.peg.305 or 1160721.6.peg.950 or 1160721.6.peg.197.
- ATP + D-Galactose → ADP + (2R,3R,4S,5R,6R)-3,4,5-trihydroxy-6-(hydroxymethyl)oxan-2-yl phosphate + H+ in the cytosol. Galactokinase, encoded by 1160721.6.peg.1236 or 1160721.6.peg.2435.
- (2R,3R,4S,5R,6R)-3,4,5-trihydroxy-6-(hydroxymethyl)oxan-2-yl phosphate + H+ + UTP ⇌ Diphosphate + UDP-D-galactose(2-) in the cytosol. Galactose-1-Phosphate Uridylyltransferase (EC 2.7.7.10, 2.7.7.64), encoded by 1160721.6.peg.2112.
- UDPglucose ⇌ UDP-D-galactose(2-) in the cytosol. UDPglucose 4-Epimerase (EC 5.1.3.2), encoded by 1160721.6.peg.380 or 1160721.6.peg.1952.